Fatty acid metabolism in Acinetobacter baumannii strain 470.3347
Subsystem of iCN718 strain model 470.3347, a genome-scale metabolic model of Acinetobacter baumannii strain 470.3347. It holds 9 reactions and 15 genes.

1. TAM2
   Dodecanoyl-ACP + FADH2 + O2 <=> Acyl carrier protein + Beta hydroxy dodecanoic acid + FAD  (cytosol)
   Genes: ABAYE2014

2. TAM1
   Dodecanoyl-ACP + O2 + Rubredoxin reduced <=> Acyl carrier protein + Beta hydroxy dodecanoic acid + Rubredoxin oxidized  (cytosol)
   Genes: ABAYE2014

3. TAM3
   O2 + Rubredoxin reduced + Tetradecanoyl-ACP <=> Acyl carrier protein + Beta hydroxy tetradecanoic acid + Rubredoxin oxidized  (cytosol)
   Genes: ABAYE2014

4. TAM4
   FADH2 + O2 + Tetradecanoyl-ACP <=> Acyl carrier protein + Beta hydroxy tetradecanoic acid + FAD  (cytosol)
   Genes: ABAYE2014

5. Rubredoxin oxidoreductase
   NADH + 2 Rubredoxin oxidized <=> H+ + NAD+ + 2 Rubredoxin reduced  (cytosol)
   Genes: (ABAYE1067 or ABAYE2799) or ABAYE2843

6. TAM5
   Alkane + O2 + Rubredoxin reduced <=> Primary alcohol + Rubredoxin oxidized  (cytosol)
   Genes: ABAYE2014

7. ALCDHYD
   NAD+ + Primary alcohol <=> Aldehyde + NADH  (cytosol)
   Genes: ABAYE0763 or ABAYE1463 or ABAYE1522 or ABAYE1861 or p2ABAYE0004 or p3ABAYE0020 or p3ABAYE0024

8. ALDDHYD
   Aldehyde + NAD+ <=> 0.041 Beta hydroxy dodecanoic acid + 0.015 Decanoic acid + 0.048 Dodecanoic acid + 0.017 Heptadecanoic acid + 0.016 Heptadecenoic acid + 0.281 Hexadecanoic acid + 0.192 Hexadecenoic acid + NADH + 0.008 Octadecanoic acid + 0.375 Octadecenoic acid + 0.003 Pentadecanoic acid + 0.003 Tetradecanoic acid  (cytosol)
   Genes: ABAYE1028 or ABAYE1460 or ABAYE2333 or ABAYE2837

9. FDR
   NADPH + Rubredoxin oxidized <=> H+ + NADP+ + Rubredoxin reduced  (cytosol)
   Genes: ABAYE2843

Genes: ABAYE1067, ABAYE2799, ABAYE2843, ABAYE2014, ABAYE0763, ABAYE1463, ABAYE1522, ABAYE1861, p2ABAYE0004, p3ABAYE0020, p3ABAYE0024, ABAYE1028, ABAYE1460, ABAYE2333, ABAYE2837